One subsystem of GCA_003086385-draft (mjrimon/Sulfolobus-panGEM), a genome-scale metabolic model of an organism or community that the file does not name: 3 reactions and 2 genes.

1. L-quinate:NAD+ 3-oxidoreductase, EC 1.1.1.24
   NAD + Quinate <=> H+ + NADH + 5-Dehydroquinate  (cytosol)
   Genes: PVU68168.1
   KEGG R01872; MetaNetX MNXR103398

2. 3-Dehydroquinate hydro-lyase, EC 4.2.1.10
   5-Dehydroquinate => H2O + 3-Dehydroshikimate  (cytosol)
   Genes: PVU68165.1
   KEGG R03084; MetaNetX MNXR97449

3. Shikimate:NADP+ 3-oxidoreductase, EC 1.1.1.25
   NADP + Shikimate <=> H+ + NADPH + 3-Dehydroshikimate  (cytosol)
   Genes: PVU68168.1
   KEGG R02413; MetaNetX MNXR104378

Genes: PVU68168.1, PVU68165.1

Subsystem: quinate degradation II